One subsystem of blankName (saracardoso/Metabolic_Models), a genome-scale metabolic model of Homo sapiens: 11 reactions and 8 genes.

1. MAR04064, EC 3.1.3.74
   H2O + pyridoxal-phosphate → Pi + pyridoxal  (cytosol)
   Genes: SH3BP1 or ENSG00000100101 or PHOSPHO2 or KLHL23 or PDXP
   Evidence: PMID 1322411, 14522954 Closed in the default model.

2. MAR04065, EC 2.7.1.35
   ATP + pyridoxal → ADP + H+ + pyridoxal-phosphate  (cytosol)
   Genes: PDXK
   Evidence: PMID 6088736 Closed in the default model.

3. MAR04071, EC 1.1.3.12, 1.4.3.5
   H2O2 + pyridoxal ⇌ O2 + pyridoxine  (cytosol)
   Genes: PNPO
   Evidence: PMID 6088736, 9601034

4. MAR04066, EC 2.7.1.35
   ATP + pyridoxine → ADP + H+ + pyridoxine-phosphate  (cytosol)
   Genes: PDXK
   Evidence: PMID 6088736

5. MAR04067, EC 1.4.3.5
   O2 + pyridoxine-phosphate → H2O2 + pyridoxal-phosphate  (cytosol)
   Genes: PNPO
   Evidence: PMID 6088736, 9601034

6. MAR08725, EC 3.1.3.74
   H2O + pyridoxine-phosphate → Pi + pyridoxine  (cytosol)
   Genes: PHOSPHO2 or PDXP Closed in the default model.

7. MAR08102, EC 1.2.3.1
   H2O + O2 + pyridoxal → 4-pyridoxate + H2O2  (cytosol)
   Genes: AOX1

8. MAR04068, EC 2.7.1.35
   ATP + pyridoxamine → ADP + H+ + pyridoxamine-phosphate  (cytosol)
   Genes: PDXK
   Evidence: PMID 6088736

9. MAR04069, EC 1.4.3.5
   H2O + O2 + pyridoxamine-phosphate → H+ + H2O2 + NH3 + pyridoxal-phosphate  (cytosol)
   Genes: PNPO
   Evidence: PMID 6088736, 9601034

10. MAR08724, EC 3.1.3.74
   H2O + pyridoxamine-phosphate → Pi + pyridoxamine  (cytosol)
   Genes: PHOSPHO2 or PDXP Closed in the default model.

11. MAR04070, EC 1.4.3.5
   H2O + O2 + pyridoxamine → H+ + H2O2 + NH3 + pyridoxal  (cytosol)
   Genes: PNPO
   Evidence: PMID 6088736, 9601034

Subsystem: Vitamin B6 metabolism